One subsystem of Bacillus_anthracis_str._Ames_SEED_model (yw595/SEED), a genome-scale metabolic model of Bacillus anthracis str. Ames: 11 reactions and 13 genes.

1. ATP:D-ribose-5-phosphate pyrophosphotransferase, EC 2.7.6.1
   ATP + ribose-5-phosphate <=> AMP + PRPP  (cytosol)
   Genes: peg.46

2. 5-Phosphoribosylamine:pyrophosphate phosphoribosyltransferase, EC 2.4.2.14
   H2O + L-Glutamine + PRPP => PPi + L-Glutamate + 5-Phosphoribosylamine  (cytosol)
   Genes: peg.273

3. 5-Phospho-D-ribosylamine:glycine ligase (ADP-forming), EC 6.3.4.13
   ATP + Glycine + 5-Phosphoribosylamine => ADP + Phosphate + H+ + GAR  (cytosol)
   Genes: peg.277

4. 10-Formyltetrahydrofolate:5'-phosphoribosylglycinamide, EC 2.1.2.2
   10-Formyltetrahydrofolate + GAR <=> H+ + Tetrahydrofolate + N-Formyl-GAR  (cytosol)
   Genes: peg.275

5. 10-Formyltetrahydrofolate:5'-phosphoribosyl-5-amino-4-, EC 2.1.2.3
   10-Formyltetrahydrofolate + AICAR <=> Tetrahydrofolate + FAICAR  (cytosol)
   Genes: peg.276

6. IMP 1,2-hydrolase (decyclizing), EC 2.1.2.3, 3.5.4.10
   H2O + IMP <=> FAICAR  (cytosol)
   Genes: peg.276

7. 5'-Phosphoribosylformylglycinamide:L-glutamine amido-ligase, EC 6.3.5.3
   H2O + ATP + L-Glutamine + N-Formyl-GAR => ADP + Phosphate + L-Glutamate + H+ + 5'-Phosphoribosylformylglycinamidine  (cytosol)
   Genes: peg.270 and peg.271 and peg.272

8. 2-(Formamido)-N1-(5-phosphoribosyl)acetamidine cyclo-ligase, EC 6.3.3.1
   ATP + 5'-Phosphoribosylformylglycinamidine <=> ADP + Phosphate + H+ + AIR  (cytosol)
   Genes: peg.274

9. 1-(5-Phospho-D-ribosyl)-5-amino-4-imidazolecarboxylate carboxy-lyase, EC 4.1.1.21
   H+ + 5'-Phosphoribosyl-4-carboxy-5-aminoimidazole => CO2 + AIR  (cytosol)
   Genes: peg.266 and peg.267

10. 1-(5-Phosphoribosyl)-5-amino-4-carboxyimidazole:L-aspartate ligase, EC 6.3.2.6
   ATP + L-Aspartate + 5'-Phosphoribosyl-4-carboxy-5-aminoimidazole => ADP + Phosphate + 2 H+ + SAICAR  (cytosol)
   Genes: peg.269

11. 1-(5'-Phosphoribosyl)-5-amino-4-(N-succinocarboxamide)-imidazole, EC 4.3.2.2
   SAICAR <=> Fumarate + AICAR  (cytosol)
   Genes: peg.268

Subsystem: De Novo Purine Biosynthesis